Pantothenate and CoA biosynthesis in Ligilactobacillus salivarius
Subsystem of Lactobacillus salivarius strain JCM 1047 (Tjmoutinho/Lactobacillus), a genome-scale metabolic model of Ligilactobacillus salivarius. It holds 11 reactions and 6 genes.
The model file names no subsystems; reactions are grouped by the subsystem or pathway that their identifiers have in BiGG, VMH, KEGG or MetaCyc, so a group may be only a fragment of its pathway.

1. ATP:pantothenate 4'-phosphotransferase, EC 2.7.1.33
   ATP + PAN <-> ADP + H+ + 4-phosphopantothenate  (cytosol)
   Genes: 1624__SBML_DOT2SBML_DOT__peg_._1413 or 1624__SBML_DOT2SBML_DOT__peg_._1413

2. (R)-4'-Phosphopantothenate:L-cysteine ligase, EC 6.3.2.5
   CTP + L-Cysteine + 4-phosphopantothenate -> PPi + CMP + 2 H+ + (R)-4'-Phosphopantothenoyl-L-cysteine  (cytosol)
   Genes: 1624__SBML_DOT2SBML_DOT__peg_._383

3. ATP:pantothenate 4'-phosphotransferase, EC 2.7.1.33
   ATP + N-Pantothenoylcysteine <-> ADP + H+ + (R)-4'-Phosphopantothenoyl-L-cysteine  (cytosol)
   Genes: 1624__SBML_DOT2SBML_DOT__peg_._1413

4. N-[(R)-4'-Phosphopantothenoyl]-L-cysteine carboxy-lyase, EC 4.1.1.36
   H+ + (R)-4'-Phosphopantothenoyl-L-cysteine -> CO2 + Phosphopantetheine  (cytosol)
   Genes: 1624__SBML_DOT2SBML_DOT__peg_._383 and 1624__SBML_DOT2SBML_DOT__peg_._383

5. ATP:pantetheine-4'-phosphate adenylyltransferase, EC 2.7.7.3
   ATP + Phosphopantetheine <-> PPi + Dephospho-CoA  (cytosol)
   Genes: 1624__SBML_DOT2SBML_DOT__peg_._448

6. ATP:dephospho-CoA 3'-phosphotransferase, EC 2.7.1.24
   ATP + Dephospho-CoA -> ADP + CoA + H+  (cytosol)
   Genes: 1624__SBML_DOT2SBML_DOT__peg_._206

7. ATP:pantothenate 4'-phosphotransferase, EC 2.7.1.33, 2.7.1.34
   ATP + Pantetheine <-> ADP + H+ + Phosphopantetheine  (cytosol)
   Genes: 1624__SBML_DOT2SBML_DOT__peg_._1413

8. [Acyl-carrier-protein] 4'-pantetheine-phosphohydrolase, EC 3.1.4.14
   2 H+ + Phosphopantetheine + apo-ACP -> H2O + ACP  (cytosol)

9. (R)-4'-Phosphopantothenate:L-cysteine ligase, EC 6.3.2.5, 6.3.2.51
   ATP + L-Cysteine + 4-phosphopantothenate -> PPi + AMP + 2 H+ + (R)-4'-Phosphopantothenoyl-L-cysteine  (cytosol)
   Genes: 1624__SBML_DOT2SBML_DOT__peg_._383

10. (R)-Pantoate:NADP+ 2-oxidoreductase, EC 1.1.1.169
   NADP + Pantoate <-> NADPH + H+ + 2-Dehydropantoate  (cytosol)
   Genes: 1624__SBML_DOT2SBML_DOT__peg_._1210 or 1624__SBML_DOT2SBML_DOT__peg_._1210

11. 5,10-Methylenetetrahydrofolate:3-methyl-2-oxobutanoate hydroxymethyltransferase, EC 2.1.2.11
   H2O + 3-Methyl-2-oxobutanoate + 5-10-Methylenetetrahydrofolate <-> Tetrahydrofolate + 2-Dehydropantoate  (cytosol)
   Genes: 1624__SBML_DOT2SBML_DOT__peg_._458

Genes: 1624__SBML_DOT2SBML_DOT__peg_._383, 1624__SBML_DOT2SBML_DOT__peg_._206, 1624__SBML_DOT2SBML_DOT__peg_._448, 1624__SBML_DOT2SBML_DOT__peg_._1413, 1624__SBML_DOT2SBML_DOT__peg_._1210, 1624__SBML_DOT2SBML_DOT__peg_._458